Pathway: Metabolic pathways - Cyanobium gracile (part 4 of 6)
KEGG pathway cgc01100
Organism: Cyanobium gracile (Prokaryotes > Bacteria > Cyanobacteriota > Cyanobium)
The steps and any description are KEGG's general ones. This genome's genes are matched to them by orthology.

## Thiamine biosynthesis, prokaryotes, AIR (+ DXP/glycine) => TMP/TPP (module M00895, partly present)
7. 4-Amino-2-methyl-5-(phosphooxymethyl)pyrimidine <=> 4-Amino-5-hydroxymethyl-2-methylpyrimidine diphosphate. Reaction R04509. No gene is listed for this step.
8. 4-Amino-5-hydroxymethyl-2-methylpyrimidine diphosphate + 2-(2-Carboxy-4-methylthiazol-5-yl)ethyl phosphate <=> Thiamin monophosphate. 4-Amino-5-hydroxymethyl-2-methylpyrimidine diphosphate + 2-(2-Carboxy-4-methylthiazol-5-yl)ethyl phosphate <=> Thiamin monophosphate + Diphosphate + CO2 (R10712, EC 2.5.1.3). Catalysed by thiamine-phosphate pyrophosphorylase: Cyagr_1237.
9. Thiamin monophosphate <=> Thiamin diphosphate. ATP + Thiamin monophosphate <=> ADP + Thiamin diphosphate (R00617, EC 2.7.4.16). Catalysed by thiamine-monophosphate kinase: Cyagr_2331.

## CDP-Tyv biosynthesis, Glc-1P => CDP-Par => CDP-Tyv (module M01029, partly present)
1. D-Glucose 1-phosphate <=> CDP-glucose. CTP + D-Glucose 1-phosphate <=> Diphosphate + CDP-glucose (R00956, EC 2.7.7.33). Catalysed by glucose-1-phosphate cytidylyltransferase: Cyagr_2193.
2. CDP-glucose <=> CDP-4-dehydro-6-deoxy-D-glucose. CDP-glucose <=> CDP-4-dehydro-6-deoxy-D-glucose + H2O (R02426, EC 4.2.1.45). Catalysed by CDP-glucose 4,6-dehydratase: Cyagr_2192.
3. CDP-4-dehydro-6-deoxy-D-glucose <=> CDP-4-dehydro-3,6-dideoxy-D-glucose. CDP-4-dehydro-3,6-dideoxy-D-glucose + NAD+ + H2O <=> CDP-4-dehydro-6-deoxy-D-glucose + NADH + H+ (R03391, EC 1.17.1.1). Catalysed by CDP-4-dehydro-6-deoxyglucose reductase, E1: Cyagr_2191. Alternatively: CDP-4-dehydro-3,6-dideoxy-D-glucose + NADP+ + H2O <=> CDP-4-dehydro-6-deoxy-D-glucose + NADPH + H+ (R03392, EC 1.17.1.1). Catalysed by CDP-4-dehydro-6-deoxyglucose reductase, E1: Cyagr_2191.
4. CDP-4-dehydro-3,6-dideoxy-D-glucose <=> CDP-3,6-dideoxy-D-glucose. Reaction R04265. No gene is listed for this step.
5. CDP-3,6-dideoxy-D-glucose <=> CDP-3,6-dideoxy-D-mannose (R04266, EC 5.1.3.10). Catalysed by CDP-paratose 2-epimerase: Cyagr_1211, Cyagr_2189.

## Methylcitrate cycle (module M00982, partly present)
1. Oxaloacetate + Propanoyl-CoA <=> 2-Methylcitrate. 2-Methylcitrate + CoA <=> Propanoyl-CoA + Oxaloacetate + H2O (R00931, EC 2.3.3.5). Catalysed by 2-methylcitrate synthase: Cyagr_2872.
2. 2-Methylcitrate <=> 2-Methyl-trans-aconitate. Reaction R11263. No gene is listed for this step.
3. 2-Methyl-trans-aconitate <=> (Z)-But-2-ene-1,2,3-tricarboxylate. Reaction R11264. No gene is listed for this step.
4. (Z)-But-2-ene-1,2,3-tricarboxylate <=> (2S,3R)-3-Hydroxybutane-1,2,3-tricarboxylate. (2S,3R)-3-Hydroxybutane-1,2,3-tricarboxylate <=> (Z)-But-2-ene-1,2,3-tricarboxylate + H2O (R04425, EC 4.2.1.99). Catalysed by aconitate hydratase 2 / 2-methylisocitrate dehydratase: Cyagr_2426.
5. (2S,3R)-3-Hydroxybutane-1,2,3-tricarboxylate <=> Succinate. Reaction R00409. No gene is listed for this step.
6. Succinate <=> Fumarate. Reaction R02164 (Cyagr_2438, Cyagr_2440, Cyagr_2437), as in step 8 of module M00009.
7. Fumarate <=> (S)-Malate. Reaction R01082 (Cyagr_0753), as in step 9 of module M00009.
8. (S)-Malate <=> Oxaloacetate. Reaction R00361 (Cyagr_3298), as in step 10 of module M00009.

## Deoxyribonucleotide biosynthesis, ADP/GDP/CDP/UDP => dATP/dGTP/dCTP/dUTP (module M00053, partly present)
1. ADP <=> dADP. Reaction R02017. No gene is listed for this step.
2. dADP <=> dATP. ATP + dADP <=> ADP + dATP (R01137, EC 2.7.4.6). Catalysed by nucleoside-diphosphate kinase: Cyagr_2738.
3. New starting compound: GDP <=> dGDP. Reaction R02019. No gene is listed for this step.
4. dGDP <=> dGTP. ATP + dGDP <=> ADP + dGTP (R01857, EC 2.7.4.6). Catalysed by nucleoside-diphosphate kinase: Cyagr_2738.
5. New starting compound: CDP <=> dCDP. Reaction R02024. No gene is listed for this step.
6. dCDP <=> dCTP. ATP + dCDP <=> ADP + dCTP (R02326, EC 2.7.4.6). Catalysed by nucleoside-diphosphate kinase: Cyagr_2738.
7. New starting compound: UDP <=> dUDP. Reaction R02018. No gene is listed for this step.
8. dUDP <=> dUTP. ATP + dUDP <=> ADP + dUTP (R02331, EC 2.7.4.6). Catalysed by nucleoside-diphosphate kinase: Cyagr_2738.

## Pantothenate biosynthesis, valine/L-aspartate => pantothenate (module M00119, partly present)
1. L-Valine <=> 3-Methyl-2-oxobutanoic acid. Reaction R01214 (Cyagr_0566), as in step 5 of module M00019.
2. 3-Methyl-2-oxobutanoic acid <=> 2-Dehydropantoate. 5,10-Methylenetetrahydrofolate + 3-Methyl-2-oxobutanoic acid + H2O <=> Tetrahydrofolate + 2-Dehydropantoate (R01226, EC 2.1.2.11). Catalysed by 3-methyl-2-oxobutanoate hydroxymethyltransferase: Cyagr_1354.
3. 2-Dehydropantoate <=> (R)-Pantoate. Reaction R02472. No gene is listed for this step.
4. New starting compound: L-Aspartate <=> beta-Alanine. L-Aspartate <=> beta-Alanine + CO2 (R00489, EC 4.1.1.15). Catalysed by glutamate decarboxylase: Cyagr_2398.
5. (R)-Pantoate + beta-Alanine <=> Pantothenate. ATP + (R)-Pantoate + beta-Alanine <=> AMP + Diphosphate + Pantothenate (R02473, EC 6.3.2.1). Catalysed by pantoate ligase / CMP/dCMP kinase: Cyagr_1643.

## Pyridoxal phosphate biosynthesis, erythrose-4P => pyridoxal-P (module M00124, partly present)
1. D-Erythrose 4-phosphate <=> 4-Phospho-D-erythronate. Reaction R01825. No gene is listed for this step.
2. 4-Phospho-D-erythronate <=> 2-Oxo-3-hydroxy-4-phosphobutanoate. Reaction R04210. No gene is listed for this step.
3. 2-Oxo-3-hydroxy-4-phosphobutanoate <=> O-Phospho-4-hydroxy-L-threonine. Reaction R05085. No gene is listed for this step.
4. O-Phospho-4-hydroxy-L-threonine <=> 2-Amino-3-oxo-4-phosphonooxybutyrate. O-Phospho-4-hydroxy-L-threonine + NAD+ <=> 2-Amino-3-oxo-4-phosphonooxybutyrate + NADH + H+ (R05681, EC 1.1.1.262). Catalysed by 4-hydroxythreonine-4-phosphate dehydrogenase: Cyagr_2327.
5. 2-Amino-3-oxo-4-phosphonooxybutyrate <=> 3-Amino-2-oxopropyl phosphate. 2-Amino-3-oxo-4-phosphonooxybutyrate <=> 3-Amino-2-oxopropyl phosphate + CO2 (R07406, EC 1.1.1.262). Catalysed by 4-hydroxythreonine-4-phosphate dehydrogenase: Cyagr_2327.
6. 3-Amino-2-oxopropyl phosphate <=> Pyridoxine phosphate. 3-Amino-2-oxopropyl phosphate + 1-Deoxy-D-xylulose 5-phosphate <=> Pyridoxine phosphate + Orthophosphate + 2 H2O (R05838, EC 2.6.99.2). Catalysed by pyridoxine 5-phosphate synthase: Cyagr_0903.
7. Pyridoxine phosphate <=> Pyridoxal phosphate. Pyridoxine phosphate + Oxygen <=> Hydrogen peroxide + Pyridoxal phosphate (R00278, EC 1.4.3.5). Catalysed by pyridoxamine 5'-phosphate oxidase: Cyagr_0854, Cyagr_1991.

## Pyrimidine deoxyribonucleotide biosynthesis, UDP => dTTP (module M00938, partly present)
1. UDP <=> dUDP. Reaction R02018. No gene is listed for this step.
2. dUDP <=> dUTP. Reaction R02331 (Cyagr_2738), as in step 8 of module M00053.
3. dUTP <=> dUMP. Reaction R02100. No gene is listed for this step.
4. dUMP <=> dTMP. 5,10-Methylenetetrahydrofolate + dUMP + NADPH + H+ <=> Tetrahydrofolate + dTMP + NADP+ (R06613, EC 2.1.1.148). Catalysed by thymidylate synthase (FAD): Cyagr_2015.
5. dTMP <=> dTDP. ATP + dTMP <=> ADP + dTDP (R02094, EC 2.7.4.9). Catalysed by dTMP kinase: Cyagr_2919.
6. dTDP <=> dTTP. ATP + dTDP <=> ADP + dTTP (R02093, EC 2.7.4.6). Catalysed by nucleoside-diphosphate kinase: Cyagr_2738.

## Adenine ribonucleotide degradation, AMP => Urate (module M00958, partly present)
1. AMP <=> IMP. Reaction R00181. No gene is listed for this step.
2. IMP <=> Inosine. IMP + H2O <=> Inosine + Orthophosphate (R01126, EC 3.1.3.5). Catalysed by 5'/3'-nucleotidase: Cyagr_1240; 2',3'-cyclic-nucleotide 2'-phosphodiesterase / 3'-nucleotidase / 5'-nucleotidase: Cyagr_1851.
3. From the substrate of step 1: AMP <=> Adenosine. AMP + H2O <=> Adenosine + Orthophosphate (R00183, EC 3.1.3.5). Catalysed by 5'/3'-nucleotidase: Cyagr_1240; 2',3'-cyclic-nucleotide 2'-phosphodiesterase / 3'-nucleotidase / 5'-nucleotidase: Cyagr_1851.
4. Adenosine <=> Inosine. Adenosine + H2O <=> Inosine + Ammonia (R01560, EC 3.5.4.4). Catalysed by purine-nucleoside/S-methyl-5'-thioadenosine phosphorylase / adenosine deaminase: Cyagr_0043.
5. Inosine <=> Hypoxanthine. Inosine + Orthophosphate <=> Hypoxanthine + alpha-D-Ribose 1-phosphate (R01863, EC 2.4.2.1). Catalysed by purine-nucleoside/S-methyl-5'-thioadenosine phosphorylase / adenosine deaminase: Cyagr_0043.
6. Hypoxanthine <=> Xanthine. Reaction R01768 or R01769. No gene is listed for this step.
7. Xanthine <=> Urate. Reaction R02103 or R02107. No gene is listed for this step.

## GDP-D-Rha4N biosynthesis, Fru-6P => GDP-D-Rha4N (module M01006, partly present)
1. D-Fructose 6-phosphate <=> D-Mannose 6-phosphate. D-Mannose 6-phosphate <=> D-Fructose 6-phosphate (R00772, EC 5.3.1.8). Catalysed by mannose-6-phosphate isomerase: Cyagr_0910; mannose-1-phosphate guanylyltransferase / mannose-6-phosphate isomerase: Cyagr_2180.
2. D-Mannose 6-phosphate <=> D-Mannose 1-phosphate. Reaction R01818. No gene is listed for this step.
3. D-Mannose 1-phosphate <=> GDP-mannose. GTP + D-Mannose 1-phosphate <=> Diphosphate + GDP-mannose (R00885, EC 2.7.7.13). Catalysed by mannose-1-phosphate guanylyltransferase / mannose-6-phosphate isomerase: Cyagr_2180.
4. GDP-mannose <=> GDP-4-dehydro-6-deoxy-D-mannose. Reaction R00888 (Cyagr_1191), as in step 1 of module M01016.
5. GDP-4-dehydro-6-deoxy-D-mannose <=> GDP-4-amino-4,6-dideoxy-alpha-D-mannose. GDP-4-amino-4,6-dideoxy-alpha-D-mannose + 2-Oxoglutarate <=> GDP-4-dehydro-6-deoxy-D-mannose + L-Glutamate (R10460, EC 2.6.1.102). Catalysed by perosamine synthetase: Cyagr_2266.

## Phenylalanine biosynthesis, chorismate => phenylpyruvate => phenylalanine (module M00024, partly present)
1. Chorismate <=> Prephenate (R01715, EC 5.4.99.5). Catalysed by chorismate mutase: Cyagr_1304.
2. Prephenate <=> Phenylpyruvate. Prephenate <=> Phenylpyruvate + H2O + CO2 (R01373, EC 4.2.1.51). Catalysed by prephenate dehydratase: Cyagr_1869.
3. Phenylpyruvate <=> L-Phenylalanine. L-Phenylalanine + 2-Oxoglutarate <=> Phenylpyruvate + L-Glutamate (R00694, EC 2.6.1.1, 2.6.1.9). Catalysed by aspartate aminotransferase: Cyagr_0685; histidinol-phosphate aminotransferase: Cyagr_2830.

## C10-C20 isoprenoid biosynthesis, bacteria (module M00364, partly present)
1. Dimethylallyl diphosphate + Isopentenyl diphosphate <=> Geranyl diphosphate. Dimethylallyl diphosphate + Isopentenyl diphosphate <=> Diphosphate + Geranyl diphosphate (R01658, EC 2.5.1.1). Catalysed by geranylgeranyl diphosphate synthase, type II: Cyagr_0316, Cyagr_2822.
2. Geranyl diphosphate + Isopentenyl diphosphate <=> trans,trans-Farnesyl diphosphate. Geranyl diphosphate + Isopentenyl diphosphate <=> Diphosphate + trans,trans-Farnesyl diphosphate (R02003, EC 2.5.1.10). Catalysed by geranylgeranyl diphosphate synthase, type II: Cyagr_0316, Cyagr_2822.
3. trans,trans-Farnesyl diphosphate + Isopentenyl diphosphate <=> Geranylgeranyl diphosphate. trans,trans-Farnesyl diphosphate + Isopentenyl diphosphate <=> Diphosphate + Geranylgeranyl diphosphate (R02061, EC 2.5.1.29). Catalysed by geranylgeranyl diphosphate synthase, type II: Cyagr_0316, Cyagr_2822.

## C1-unit interconversion, prokaryotes (module M00140, partly present)
1. Tetrahydrofolate <=> 5,10-Methylenetetrahydrofolate. Reaction R00945 (Cyagr_2074), as in step 6 of module M00532.
2. 5,10-Methylenetetrahydrofolate <=> 5,10-Methenyltetrahydrofolate. 5,10-Methylenetetrahydrofolate + NADP+ <=> 5,10-Methenyltetrahydrofolate + NADPH (R01220, EC 1.5.1.5). Catalysed by methylenetetrahydrofolate dehydrogenase (NADP+) / methenyltetrahydrofolate cyclohydrolase: Cyagr_0318.
3. 5,10-Methenyltetrahydrofolate <=> 10-Formyltetrahydrofolate. 5,10-Methenyltetrahydrofolate + H2O <=> 10-Formyltetrahydrofolate + H+ (R01655, EC 3.5.4.9). Catalysed by methylenetetrahydrofolate dehydrogenase (NADP+) / methenyltetrahydrofolate cyclohydrolase: Cyagr_0318.
4. 10-Formyltetrahydrofolate <=> Tetrahydrofolate. Reaction R00943. No gene is listed for this step.

## Isoleucine biosynthesis, pyruvate => 2-oxobutanoate (module M00535, partly present)
1. Pyruvate <=> (R)-2-Methylmalate. Reaction R07399. No gene is listed for this step.
2. (R)-2-Methylmalate <=> 2-Methylmaleate. (R)-2-Methylmalate <=> 2-Methylmaleate + H2O (R03896, EC 4.2.1.35). Catalysed by 3-isopropylmalate/(R)-2-methylmalate dehydratase large subunit: Cyagr_2070; 3-isopropylmalate/(R)-2-methylmalate dehydratase small subunit: Cyagr_2069.
3. 2-Methylmaleate <=> D-erythro-3-Methylmalate. 2-Methylmaleate + H2O <=> D-erythro-3-Methylmalate (R03898, EC 4.2.1.35). Catalysed by 3-isopropylmalate/(R)-2-methylmalate dehydratase large subunit: Cyagr_2070; 3-isopropylmalate/(R)-2-methylmalate dehydratase small subunit: Cyagr_2069.
4. D-erythro-3-Methylmalate <=> 2-Oxobutanoate. 2-Oxobutanoate + CO2 + NADH + H+ <=> D-erythro-3-Methylmalate + NAD+ (R00994, EC 1.1.1.85). Catalysed by 3-isopropylmalate dehydrogenase: Cyagr_0732.

## Guanine ribonucleotide degradation, GMP => Urate (module M00959, partly present)
1. GMP <=> Guanosine. GMP + H2O <=> Guanosine + Orthophosphate (R01227, EC 3.1.3.5). Catalysed by 5'/3'-nucleotidase: Cyagr_1240; 2',3'-cyclic-nucleotide 2'-phosphodiesterase / 3'-nucleotidase / 5'-nucleotidase: Cyagr_1851.
2. Guanosine <=> Guanine. Guanosine + Orthophosphate <=> Guanine + alpha-D-Ribose 1-phosphate (R02147, EC 2.4.2.1). Catalysed by purine-nucleoside/S-methyl-5'-thioadenosine phosphorylase / adenosine deaminase: Cyagr_0043.
3. Guanine <=> Xanthine. Guanine + H2O <=> Xanthine + Ammonia (R01676, EC 3.5.4.3). Catalysed by guanine deaminase: Cyagr_2613.
4. Xanthine <=> Urate. Reaction R02103 or R02107. No gene is listed for this step.

## Methionine degradation (module M00035, partly present)
1. L-Methionine <=> S-Adenosyl-L-methionine. Orthophosphate + Diphosphate + S-Adenosyl-L-methionine <=> ATP + L-Methionine + H2O (R00177, EC 2.5.1.6). Catalysed by S-adenosylmethionine synthetase: Cyagr_1627.
2. S-Adenosyl-L-methionine <=> S-Adenosyl-L-homocysteine. Reaction R04858. No gene is listed for this step.
3. S-Adenosyl-L-homocysteine <=> L-Homocysteine. S-Adenosyl-L-homocysteine + H2O <=> Adenosine + L-Homocysteine (R00192, EC 3.13.2.1). Catalysed by adenosylhomocysteinase: Cyagr_2229.
4. L-Serine + L-Homocysteine <=> L-Cystathionine. Reaction R01290. No gene is listed for this step.

## Acylglycerol degradation (module M00098, partly present)
1. Triacylglycerol <=> 1,2-Diacyl-sn-glycerol. Triacylglycerol + H2O <=> 1,2-Diacyl-sn-glycerol + Fatty acid (R02250, EC 3.1.1.3). Catalysed by triacylglycerol lipase: Cyagr_0870, Cyagr_0943.
2. 1,2-Diacyl-sn-glycerol <=> 1-Acylglycerol. 1,2-Diacyl-sn-glycerol + H2O <=> 1-Acylglycerol + Fatty acid (R02687, EC 3.1.1.3). Catalysed by triacylglycerol lipase: Cyagr_0870, Cyagr_0943.
3. 1-Acylglycerol <=> Glycerol. Reaction R01351. No gene is listed for this step.

## Triacylglycerol biosynthesis (module M00089, partly present)
1. sn-Glycerol 3-phosphate <=> 1-Acyl-sn-glycerol 3-phosphate. Reaction R00851. No gene is listed for this step.
2. 1-Acyl-sn-glycerol 3-phosphate <=> Phosphatidate. Phosphatidate + CoA <=> 1-Acyl-sn-glycerol 3-phosphate + Acyl-CoA (R02241, EC 2.3.1.51). Catalysed by 1-acyl-sn-glycerol-3-phosphate acyltransferase: Cyagr_2911.
3. Phosphatidate <=> 1,2-Diacyl-sn-glycerol. Reaction R02239. No gene is listed for this step.
4. 1,2-Diacyl-sn-glycerol <=> Triacylglycerol. Triacylglycerol + CoA <=> 1,2-Diacyl-sn-glycerol + Acyl-CoA (R02251, EC 2.3.1.20). Catalysed by diacylglycerol/phytol O-acyltransferase: Cyagr_0948.

## Glycogen degradation, glycogen => glucose-6P (module M00855, partly present)
1. Starch <=> D-Glucose 1-phosphate. Starch + Orthophosphate <=> Amylose + D-Glucose 1-phosphate (R02111, EC 2.4.1.1). Catalysed by glycogen phosphorylase: Cyagr_1060, Cyagr_2171, Cyagr_2564; 4-alpha-glucanotransferase: Cyagr_0230.
2. D-Glucose 1-phosphate <=> D-Glucose 6-phosphate (R08639, EC 5.4.2.2). Catalysed by phosphoglucomutase: Cyagr_1550.

## Further reactions
- 5'-Methylthioadenosine <=> S-Methyl-5-thio-D-ribose 1-phosphate. 5'-Methylthioadenosine + Orthophosphate <=> Adenine + S-Methyl-5-thio-D-ribose 1-phosphate (R01402, EC 2.4.2.28). Catalysed by 5'-methylthioadenosine phosphorylase: Cyagr_0600; purine-nucleoside/S-methyl-5'-thioadenosine phosphorylase / adenosine deaminase: Cyagr_0043.
- S-Methyl-5-thio-D-ribose 1-phosphate <=> S-Methyl-5-thio-D-ribulose 1-phosphate (R04420, EC 5.3.1.23). Catalysed by methylthioribose-1-phosphate isomerase: Cyagr_1514.
- 1,2-Dihydroxy-5-(methylthio)pent-1-en-3-one <=> 4-Methylthio-2-oxobutanoic acid. 1,2-Dihydroxy-5-(methylthio)pent-1-en-3-one + Oxygen <=> 4-Methylthio-2-oxobutanoic acid + Formate (R07364, EC 1.13.11.54). Catalysed by 1,2-dihydroxy-3-keto-5-methylthiopentene dioxygenase: Cyagr_2989.
- 2-Methyl-6-phytylquinol <=> 2,3-Dimethyl-5-phytylquinol. 2-Methyl-6-phytylquinol + S-Adenosyl-L-methionine <=> 2,3-Dimethyl-5-phytylquinol + S-Adenosyl-L-homocysteine (R07501, EC 2.1.1.295). Catalysed by MPBQ/MSBQ methyltransferase: Cyagr_1868.
- 6-Geranylgeranyl-2-methylbenzene-1,4-diol <=> 6-Geranylgeranyl-2,3-dimethylbenzene-1,4-diol. S-Adenosyl-L-methionine + 6-Geranylgeranyl-2-methylbenzene-1,4-diol <=> S-Adenosyl-L-homocysteine + 6-Geranylgeranyl-2,3-dimethylbenzene-1,4-diol (R10710, EC 2.1.1.295). Catalysed by MPBQ/MSBQ methyltransferase: Cyagr_1868.
- trans-Anhydromevalonate 5-phosphate <=> Isopentenyl phosphate. trans-Anhydromevalonate 5-phosphate <=> Isopentenyl phosphate + CO2 (R12895, EC 4.1.1.126). Catalysed by flavin prenyltransferase: Cyagr_0709.
- UDP-N-acetyl-alpha-D-glucosamine <=> UDP-3-O-(3-hydroxytetradecanoyl)-N-acetylglucosamine. (3R)-3-Hydroxytetradecanoyl-[acyl-carrier protein] + UDP-N-acetyl-alpha-D-glucosamine <=> Acyl-carrier protein + UDP-3-O-(3-hydroxytetradecanoyl)-N-acetylglucosamine (R04567, EC 2.3.1.129). Catalysed by UDP-N-acetylglucosamine acyltransferase: Cyagr_3114.
- UDP-3-O-(3-hydroxytetradecanoyl)-N-acetylglucosamine <=> UDP-3-O-(3-hydroxytetradecanoyl)-D-glucosamine. UDP-3-O-(3-hydroxytetradecanoyl)-N-acetylglucosamine + H2O <=> UDP-3-O-(3-hydroxytetradecanoyl)-D-glucosamine + Acetate (R04587, EC 3.5.1.108). Catalysed by UDP-3-O-[3-hydroxymyristoyl] N-acetylglucosamine deacetylase: Cyagr_3116.
- UDP-3-O-(3-hydroxytetradecanoyl)-D-glucosamine <=> UDP-2,3-bis(3-hydroxytetradecanoyl)glucosamine. UDP-3-O-(3-hydroxytetradecanoyl)-D-glucosamine + (3R)-3-Hydroxytetradecanoyl-[acyl-carrier protein] <=> UDP-2,3-bis(3-hydroxytetradecanoyl)glucosamine + Acyl-carrier protein (R04550, EC 2.3.1.191). Catalysed by UDP-3-O-[3-hydroxymyristoyl] glucosamine N-acyltransferase: Cyagr_0733.
- UDP-2,3-bis(3-hydroxytetradecanoyl)glucosamine + Lipid X <=> Lipid A disaccharide. UDP-2,3-bis(3-hydroxytetradecanoyl)glucosamine + Lipid X <=> UDP + Lipid A disaccharide (R04606, EC 2.4.1.182). Catalysed by lipid-A-disaccharide synthase: Cyagr_3113.
- D-Glucuronate <=> L-Gulonate. L-Gulonate + NADP+ <=> D-Glucuronate + NADPH + H+ (R01481, EC 1.1.1.2). Catalysed by alcohol dehydrogenase (NADP+): Cyagr_1949.
- N-Succinyl-2-L-amino-6-oxoheptanedioate <=> N-Succinyl-LL-2,6-diaminoheptanedioate. N-Succinyl-LL-2,6-diaminoheptanedioate + 2-Oxoglutarate <=> N-Succinyl-2-L-amino-6-oxoheptanedioate + L-Glutamate (R04475, EC 2.6.1.17). Catalysed by acetylornithine/N-succinyldiaminopimelate aminotransferase: Cyagr_1339.
- Coproporphyrin III <=> Fe-coproporphyrin III. Fe-coproporphyrin III + 2 H+ <=> Coproporphyrin III + Fe2+ (R11329, EC 4.99.1.9). Catalysed by protoporphyrin/coproporphyrin ferrochelatase: Cyagr_0051.
- L-Leucine <=> 4-Methyl-2-oxopentanoate. L-Leucine + 2-Oxoglutarate <=> 4-Methyl-2-oxopentanoate + L-Glutamate (R01090, EC 2.6.1.42). Catalysed by branched-chain amino acid aminotransferase: Cyagr_0566.
- Oxaloacetate <=> L-Aspartate. L-Aspartate + 2-Oxoglutarate <=> Oxaloacetate + L-Glutamate (R00355, EC 2.6.1.1). Catalysed by aspartate aminotransferase: Cyagr_0685.
- Anthraniloyl-CoA <=> 2-Methylquinolin-4-ol. Anthraniloyl-CoA + 2 Malonyl-CoA <=> 2-Methylquinolin-4-ol + 3 CO2 + 3 CoA (R12049, EC 2.3.1.-). Catalysed by acyl carrier protein: Cyagr_2183.
- Indoleglycerol phosphate <=> Indole. Indoleglycerol phosphate <=> Indole + D-Glyceraldehyde 3-phosphate (R02340, EC 4.2.1.20). Catalysed by tryptophan synthase alpha chain: Cyagr_3345; tryptophan synthase beta chain: Cyagr_2866.
- Acetate <=> Acetyl phosphate. ATP + Acetate <=> ADP + Acetyl phosphate (R00315, EC 2.7.2.1). Catalysed by acetate kinase: Cyagr_2441.
- Acetate <=> Acetyl-CoA. ATP + Acetate + CoA <=> AMP + Diphosphate + Acetyl-CoA (R00235, EC 6.2.1.1). Catalysed by acetyl-CoA synthetase: Cyagr_0419.
- 5,10-Methylenetetrahydrofolate <=> 5-Methyltetrahydrofolate. 5-Methyltetrahydrofolate + NAD+ <=> 5,10-Methylenetetrahydrofolate + NADH + H+ (R07168, EC 1.5.1.54). Catalysed by methylenetetrahydrofolate reductase (NADH): Cyagr_2880.
- 2-Dehydro-3-deoxy-6-phospho-D-gluconate <=> D-Glyceraldehyde 3-phosphate + Pyruvate (R05605, EC 4.1.2.14). Catalysed by 2-dehydro-3-deoxyphosphogluconate aldolase / (4S)-4-hydroxy-2-oxoglutarate aldolase: Cyagr_1881.
- Thiamin monophosphate <=> Thiamine. Thiamin monophosphate + H2O <=> Thiamine + Orthophosphate (R02135, EC 3.1.3.100). Catalysed by ribosome biogenesis GTPase / thiamine phosphate phosphatase: Cyagr_2336.
- 2-trans,6-trans-Farnesal <=> Farnesoic acid. 2-trans,6-trans-Farnesal + NAD+ + H2O <=> Farnesoic acid + NADH + H+ (R08146, EC 1.2.1.3). Catalysed by aldehyde dehydrogenase (NAD+): Cyagr_2982.
- Starch <=> Maltodextrin. Starch + n H2O <=> (n+1) Maltodextrin (R11261, EC 3.2.1.68). Catalysed by isoamylase: Cyagr_2796, Cyagr_3006.
- L-Threonine <=> 2-Oxobutanoate. L-Threonine <=> 2-Oxobutanoate + Ammonia (R00996, EC 4.3.1.19). Catalysed by threonine dehydratase: Cyagr_0626.
- 7,8-Dihydroneopterin 3'-triphosphate <=> 6-Pyruvoyltetrahydropterin. 7,8-Dihydroneopterin 3'-triphosphate <=> 6-Pyruvoyltetrahydropterin + Triphosphate (R04286, EC 4.2.3.12). Catalysed by 6-pyruvoyltetrahydropterin/6-carboxytetrahydropterin synthase: Cyagr_2953, Cyagr_3319.
- Ammonia <=> L-Glutamine. ATP + L-Glutamate + Ammonia <=> ADP + Orthophosphate + L-Glutamine (R00253, EC 6.3.1.2). Catalysed by glutamine synthetase: Cyagr_0475, Cyagr_0996, Cyagr_1005, Cyagr_1013.
- (2R)-O-Phospho-3-sulfolactate <=> (2R)-3-Sulfolactate. (2R)-O-Phospho-3-sulfolactate + H2O <=> (2R)-3-Sulfolactate + Orthophosphate (R05789, EC 3.1.3.71). Catalysed by 2-phosphosulfolactate phosphatase: Cyagr_0411.
- L-Tyrosine <=> 3-(4-Hydroxyphenyl)pyruvate. L-Tyrosine + 2-Oxoglutarate <=> 3-(4-Hydroxyphenyl)pyruvate + L-Glutamate (R00734, EC 2.6.1.1, 2.6.1.9). Catalysed by aspartate aminotransferase: Cyagr_0685; histidinol-phosphate aminotransferase: Cyagr_2830.
- L-Serine <=> Pyruvate. L-Serine <=> Pyruvate + Ammonia (R00220, EC 4.3.1.19). Catalysed by threonine dehydratase: Cyagr_0626.
- 3-Aminopropanal <=> beta-Alanine. 3-Aminopropanal + NAD+ + H2O <=> beta-Alanine + NADH + H+ (R00904, EC 1.2.1.3). Catalysed by aldehyde dehydrogenase (NAD+): Cyagr_2982.
- 8-Amino-7-(carboxyamino)nonanoate <=> Dethiobiotin. 8-Amino-7-(carboxyamino)nonanoate + ATP <=> Dethiobiotin + ADP + Orthophosphate (R12934, EC 6.3.3.3). Catalysed by dethiobiotin synthetase: Cyagr_3048.
- L-Histidine <=> Hercynine. L-Histidine + 3 S-Adenosyl-L-methionine + H+ <=> Hercynine + 3 S-Adenosyl-L-homocysteine (R01169, EC 2.1.1.44). Catalysed by L-histidine Nalpha-methyltransferase: Cyagr_2213.
- Decaprenol phosphate + UDP-N-acetyl-D-glucosamine <=> GlcNAc-pyrophosphoryldecaprenol. UDP-N-acetyl-D-glucosamine + Decaprenol phosphate <=> UMP + GlcNAc-pyrophosphoryldecaprenol (R12075, EC 2.7.8.35). Catalysed by UDP-GlcNAc:undecaprenyl-phosphate/decaprenyl-phosphate GlcNAc-1-phosphate transferase: Cyagr_2073.
- 1D-myo-Inositol 3-phosphate <=> myo-Inositol. 1D-myo-Inositol 3-phosphate + H2O <=> myo-Inositol + Orthophosphate (R01187, EC 3.1.3.25). Catalysed by myo-inositol-1(or 4)-monophosphatase: Cyagr_0610, Cyagr_2970.
- N4-Acetylaminobutanal <=> 4-Acetamidobutanoate. N4-Acetylaminobutanal + NAD+ + H2O <=> 4-Acetamidobutanoate + NADH + H+ (R05050, EC 1.2.1.3). Catalysed by aldehyde dehydrogenase (NAD+): Cyagr_2982.
- 2,5-Dioxopentanoate <=> 2-Oxoglutarate. 2,5-Dioxopentanoate + NADP+ + H2O <=> 2-Oxoglutarate + NADPH + H+ (R00264, EC 1.2.1.3). Catalysed by aldehyde dehydrogenase (NAD+): Cyagr_2982.
- (S)-1-Pyrroline-5-carboxylate <=> L-Proline. L-Proline + NAD+ <=> (S)-1-Pyrroline-5-carboxylate + NADH + H+ (R01248, EC 1.5.1.2). Catalysed by pyrroline-5-carboxylate reductase: Cyagr_2999.
- 4-Amino-5-hydroxymethyl-2-methylpyrimidine diphosphate + 4-Methyl-5-(2-phosphooxyethyl)thiazole <=> Thiamin monophosphate. 4-Amino-5-hydroxymethyl-2-methylpyrimidine diphosphate + 4-Methyl-5-(2-phosphooxyethyl)thiazole <=> Diphosphate + Thiamin monophosphate (R03223, EC 2.5.1.3). Catalysed by thiamine-phosphate pyrophosphorylase: Cyagr_1237.
- delta-Carotene <=> alpha-Carotene (R06962, EC 5.5.1.19). Catalysed by lycopene beta-cyclase: Cyagr_3297.
- beta-Carotene <=> Echinenone. beta-Carotene + 2 Reduced acceptor + 2 Oxygen <=> Echinenone + 2 Acceptor + 3 H2O (R05345, EC 1.14.99.63). Catalysed by beta-carotene/zeaxanthin 4-ketolase: Cyagr_0842.
- Echinenone <=> Canthaxanthin. Echinenone + 2 Reduced acceptor + 2 Oxygen <=> Canthaxanthin + 2 Acceptor + 3 H2O (R07563, EC 1.14.99.63). Catalysed by beta-carotene/zeaxanthin 4-ketolase: Cyagr_0842.
- 1,6-Anhydro-N-acetyl-beta-muramate <=> N-Acetylmuramic acid 6-phosphate. ATP + 1,6-Anhydro-N-acetyl-beta-muramate + H2O <=> ADP + N-Acetylmuramic acid 6-phosphate (R12755, EC 2.7.1.170). Catalysed by anhydro-N-acetylmuramic acid kinase: Cyagr_1573.
- 3-Phospho-D-glycerate <=> 3-Phosphonooxypyruvate. 3-Phospho-D-glycerate + NAD+ <=> 3-Phosphonooxypyruvate + NADH + H+ (R01513, EC 1.1.1.95). Catalysed by D-3-phosphoglycerate dehydrogenase / 2-oxoglutarate reductase: Cyagr_3137.
- L-Glutamate <=> 4-Aminobutanoate. L-Glutamate <=> 4-Aminobutanoate + CO2 (R00261, EC 4.1.1.15). Catalysed by glutamate decarboxylase: Cyagr_2398.
- L-Arogenate <=> L-Tyrosine. L-Arogenate + NADP+ <=> L-Tyrosine + CO2 + NADPH + H+ (R00733, EC 1.3.1.78). Catalysed by arogenate dehydrogenase (NADP+): Cyagr_1800.
- Phosphatidate <=> CDP-diacylglycerol. CTP + Phosphatidate <=> Diphosphate + CDP-diacylglycerol (R01799, EC 2.7.7.41). Catalysed by phosphatidate cytidylyltransferase: Cyagr_0218.
- L-Arogenate <=> L-Phenylalanine. L-Arogenate <=> L-Phenylalanine + H2O + CO2 (R00691, EC 4.2.1.51). Catalysed by prephenate dehydratase: Cyagr_1869.
- UDP-glucuronate <=> UDP-D-xylose. UDP-glucuronate <=> UDP-D-xylose + CO2 (R01384, EC 4.1.1.35). Catalysed by UDP-glucuronate decarboxylase: Cyagr_2147.
- gamma-L-Glutamyl-L-cysteine <=> Glutathione. ATP + gamma-L-Glutamyl-L-cysteine + Glycine <=> ADP + Orthophosphate + Glutathione (R00497, EC 6.3.2.3). Catalysed by glutathione synthase: Cyagr_2840.
- 2-Methyl-6-solanyl-1,4-benzoquinol <=> Plastoquinol-9. S-Adenosyl-L-methionine + 2-Methyl-6-solanyl-1,4-benzoquinol <=> S-Adenosyl-L-homocysteine + Plastoquinol-9 (R10709, EC 2.1.1.295). Catalysed by MPBQ/MSBQ methyltransferase: Cyagr_1868.
- UDP-N-acetyl-alpha-D-glucosamine <=> UDP-N-acetyl-D-mannosamine (R00420, EC 5.1.3.14). Catalysed by UDP-N-acetylglucosamine 2-epimerase (non-hydrolysing): Cyagr_3256.
- Hexadecanoic acid <=> Palmitoyl-CoA. ATP + Hexadecanoic acid + CoA <=> AMP + Palmitoyl-CoA + Diphosphate (R01280, EC 6.2.1.3). Catalysed by long-chain-fatty-acid---CoA ligase: Cyagr_1291, Cyagr_1736.
- Ubiquinone + NADH + H+ => Ubiquinol + NAD+. Ubiquinone + NADH + H+ + 4 H+ <=> Ubiquinol + NAD+ + 4 H+ (R11945, EC 7.1.1.2). Catalysed by NAD(P)H-quinone oxidoreductase subunit 1: Cyagr_2873; NAD(P)H-quinone oxidoreductase subunit 2: Cyagr_3200; NAD(P)H-quinone oxidoreductase subunit 3: Cyagr_2138; NAD(P)H-quinone oxidoreductase subunit 4: Cyagr_0005, Cyagr_0337, Cyagr_0393, Cyagr_2884; NAD(P)H-quinone oxidoreductase subunit 4L: Cyagr_2876; NAD(P)H-quinone oxidoreductase subunit 5: Cyagr_0006, Cyagr_0338, Cyagr_2885; NAD(P)H-quinone oxidoreductase subunit 6: Cyagr_2875; NAD(P)H-quinone oxidoreductase subunit H: Cyagr_2851; NAD(P)H-quinone oxidoreductase subunit I: Cyagr_2874; NAD(P)H-quinone oxidoreductase subunit J: Cyagr_2136; NAD(P)H-quinone oxidoreductase subunit K: Cyagr_2137; NAD(P)H-quinone oxidoreductase subunit L: Cyagr_3347; NAD(P)H-quinone oxidoreductase subunit M: Cyagr_2889; NAD(P)H-quinone oxidoreductase subunit N: Cyagr_1810; bidirectional [NiFe] hydrogenase diaphorase subunit: Cyagr_3401; bidirectional [NiFe] hydrogenase diaphorase subunit: Cyagr_3403; bidirectional [NiFe] hydrogenase diaphorase subunit: Cyagr_3404.
- D-Ribose 5-phosphate <=> 5-Phospho-alpha-D-ribose 1-diphosphate. ATP + D-Ribose 5-phosphate <=> AMP + 5-Phospho-alpha-D-ribose 1-diphosphate (R01049, EC 2.7.6.1). Catalysed by ribose-phosphate pyrophosphokinase: Cyagr_0254.
- Plastoquinol + Oxidized plastocyanin => Plastoquinone + Reduced plastocyanin. Plastoquinol + 2 Oxidized plastocyanin + 2 H+ <=> Plastoquinone + 2 Reduced plastocyanin + 4 H+ (R03817, EC 7.1.1.6). Catalysed by cytochrome b6-f complex iron-sulfur subunit: Cyagr_3246.
- Plastoquinone + H2O => Plastoquinol + Oxygen. 2 H2O + 2 Plastoquinone + 4 hn <=> Oxygen + 2 Plastoquinol (R09503, EC 1.10.3.9). Catalysed by photosystem II P680 reaction center D1 protein: Cyagr_0383, Cyagr_1450, Cyagr_1879; photosystem II P680 reaction center D2 protein: Cyagr_1170, Cyagr_2925.
- Reduced plastocyanin + Oxidized ferredoxin => Oxidized plastocyanin + Reduced ferredoxin. Reduced plastocyanin + Oxidized ferredoxin + hn <=> Oxidized plastocyanin + Reduced ferredoxin (R09542, EC 1.97.1.12). Catalysed by photosystem I P700 chlorophyll a apoprotein A1: Cyagr_1853; photosystem I P700 chlorophyll a apoprotein A2: Cyagr_1852; photosystem I iron-sulfur center: Cyagr_2182.
- 2-Oxoadipate <=> Glutaryl-CoA. 2-Oxoadipate + CoA + NAD+ <=> Glutaryl-CoA + CO2 + NADH + H+ (R01933, EC 1.2.1.-). Catalysed by dihydrolipoyl dehydrogenase: Cyagr_1333.
- 4,4'-Diaponeurosporenic acid <=> Glucosyl-4,4'-diaponeurosporenoate (R07655, EC 2.4.1.-). Catalysed by 4,4'-diaponeurosporenoate glycosyltransferase: Cyagr_0869.
- Glucosyl-4,4'-diaponeurosporenoate <=> Staphyloxanthin (R07656, EC 2.3.1.-). Catalysed by glycosyl-4,4'-diaponeurosporenoate acyltransferase: Cyagr_0868.
- Malonyl-[acyl-carrier protein] + Hexadecanoyl-[acp] <=> 3-Oxostearoyl-[acp]. Hexadecanoyl-[acp] + Malonyl-[acyl-carrier protein] <=> 3-Oxostearoyl-[acp] + Acyl-carrier protein + CO2 (R07762, EC 2.3.1.179). Catalysed by 3-oxoacyl-[acyl-carrier-protein] synthase II: Cyagr_2184.
- 3-Oxostearoyl-[acp] <=> (3R)-3-Hydroxyoctadecanoyl-[acyl-carrier protein]. 3-Oxostearoyl-[acp] + NADPH + H+ <=> (3R)-3-Hydroxyoctadecanoyl-[acyl-carrier protein] + NADP+ (R07763, EC 1.1.1.100). Catalysed by 3-oxoacyl-[acyl-carrier protein] reductase: Cyagr_3231.
- (3R)-3-Hydroxyoctadecanoyl-[acyl-carrier protein] <=> (2E)-Octadecenoyl-[acp]. (3R)-3-Hydroxyoctadecanoyl-[acyl-carrier protein] <=> (2E)-Octadecenoyl-[acp] + H2O (R07764, EC 2.3.1.-, 4.2.1.-). Catalysed by 3-hydroxyacyl-[acyl-carrier-protein] dehydratase: Cyagr_3115.
- (2E)-Octadecenoyl-[acp] <=> Octadecanoyl-[acyl-carrier protein]. (2E)-Octadecenoyl-[acp] + NADH + H+ <=> Octadecanoyl-[acyl-carrier protein] + NAD+ (R07765, EC 1.3.1.9). Catalysed by enoyl-[acyl-carrier protein] reductase I: Cyagr_2116.
- Octanoic acid <=> [Lipoyl-carrier protein E2]-N6-octanoyl-L-lysine. ATP + Octanoic acid + Lipoyl-carrier protein E2 <=> [Lipoyl-carrier protein E2]-N6-octanoyl-L-lysine + AMP + Diphosphate (R12429, EC 6.3.1.20). Catalysed by lipoate---protein ligase: Cyagr_0031.
- Retinol <=> Retinal. Retinol + NAD+ <=> Retinal + NADH + H+ (R02124, EC 1.1.1.1). Catalysed by S-(hydroxymethyl)glutathione dehydrogenase / alcohol dehydrogenase: Cyagr_0584; alcohol dehydrogenase, propanol-preferring: Cyagr_1908.
- Zeaxanthin <=> Adonixanthin. Zeaxanthin + 2 Reduced acceptor + 2 Oxygen <=> Adonixanthin + 2 Acceptor + 3 H2O (R07571, EC 1.14.99.64). Catalysed by beta-carotene/zeaxanthin 4-ketolase: Cyagr_0842.
- Adonixanthin <=> Astaxanthin. Adonixanthin + 2 Reduced acceptor + 2 Oxygen <=> Astaxanthin + 2 Acceptor + 3 H2O (R07573, EC 1.14.99.64). Catalysed by beta-carotene/zeaxanthin 4-ketolase: Cyagr_0842.
- CoA <=> Acyl-carrier protein. CoA + Apo-[acyl-carrier protein] <=> Adenosine 3',5'-bisphosphate + Acyl-carrier protein (R01625, EC 2.7.8.-). Catalysed by 4'-phosphopantetheinyl transferase: Cyagr_2117.
